KBase model GCF_000175575.2: Histidine metabolism
Organism: Acidithiobacillus caldus ATCC 51756
10 reactions and 11 genes.
The model file names no subsystems; reactions are grouped by the subsystem or pathway that their identifiers have in BiGG, VMH, KEGG or MetaCyc, so a group may be only a fragment of its pathway.

1. 5-Amino-2-oxopentanoate:2-oxoglutarate aminotransferase (rxn02320_c0), EC 2.6.1.9
   2-Oxoglutarate + L-histidinol-phosphate <-> L-Glutamate + imidazole acetol-phosphate  (cytosol)
   Genes: ACAty_RS01935 and ACAty_RS05725

2. 1-(5-phospho-D-ribosyl)-ATP:diphosphate phospho-alpha-D-ribosyl-transferase (rxn00789_c0), EC 2.4.2.17
   ATP + PRPP -> PPi + H+ + Phosphoribosyl-ATP  (cytosol)
   Genes: ACAty_RS01945 or ACAty_RS07590

3. Phosphoribosyl-ATP pyrophosphohydrolase (rxn02834_c0), EC 3.6.1.31
   H2O + Phosphoribosyl-ATP -> PPi + 2 H+ + Phosphoribosyl-AMP  (cytosol)
   Genes: ACAty_RS01910

4. 1-(5-phospho-D-ribosyl)-AMP 1,6-hydrolase (rxn02835_c0), EC 3.5.4.19
   H2O + Phosphoribosyl-AMP <-> phosphoribosylformiminoaicar-phosphate  (cytosol)
   Genes: ACAty_RS01910

5. N-(5'-Phospho-D-ribosylformimino)-5-amino-1- (5''-phospho-D-ribosyl)-4-imidazolecarboxamide ketol-isomerase (rxn03175_c0), EC 5.3.1.16
   H+ + phosphoribosylformiminoaicar-phosphate <-> phosphoribulosylformimino-AICAR-phosphate  (cytosol)
   Genes: ACAty_RS01920

6. Imidazole-glycerol-3-phosphate synthase (rxn03135_c0), EC 2.4.2.-, 4.1.3.-, 4.3.2.10
   L-Glutamine + phosphoribulosylformimino-AICAR-phosphate -> L-Glutamate + 2 H+ + D-erythro-imidazol-glycerol-phosphate + AICAR  (cytosol)
   Genes: ACAty_RS01915 and ACAty_RS01925

7. D-erythro-1-(Imidazol-4-yl)glycerol 3-phosphate hydro-lyase (rxn02473_c0), EC 4.2.1.19
   D-erythro-imidazol-glycerol-phosphate -> H2O + imidazole acetol-phosphate  (cytosol)
   Genes: ACAty_RS01930

8. L-Histidinol-phosphate phosphohydrolase (rxn02160_c0), EC 3.1.3.15
   H2O + L-histidinol-phosphate -> Phosphate + L-Histidinol  (cytosol)
   Genes: ACAty_RS11160

9. L-Histidinol:NAD+ oxidoreductase (rxn02159_c0), EC 1.1.1.23
   NAD + L-Histidinol <-> NADH + H+ + L-Histidinal  (cytosol)
   Genes: ACAty_RS01940

10. L-Histidinal:NAD+ oxidoreductase (rxn00863_c0), EC 1.1.1.23
   H2O + NAD + L-Histidinal -> NADH + 2 H+ + L-Histidine  (cytosol)
   Genes: ACAty_RS01940